Pyruvate metabolism - Campylobacter jejuni subsp. jejuni 00-2538
KEGG pathway cjeu00620
Organism: Campylobacter jejuni subsp. jejuni 00-2538 (Prokaryotes > Bacteria > Campylobacterota > Campylobacter)
Projected from a reference pathway through KEGG orthologs, so not all of it need apply to this organism.
Class: Metabolism > Carbohydrate metabolism

Phosphate acetyltransferase-acetate kinase pathway, acetyl-CoA => acetate (module M00579, complete in this genome)
1) Acetyl-CoA <=> Acetyl phosphate. Acetyl-CoA + Orthophosphate <=> CoA + Acetyl phosphate (R00230, EC 2.3.1.8). Catalysed by phosphate acetyltransferase: N565_00716.
2) Acetyl phosphate <=> Acetate. ATP + Acetate <=> ADP + Acetyl phosphate (R00315, EC 2.7.2.1). Catalysed by acetate kinase: N565_00717.

Further reactions
Pyruvate <=> Acetyl-CoA. 2 Reduced ferredoxin + Acetyl-CoA + CO2 + 2 H+ <=> 2 Oxidized ferredoxin + Pyruvate + CoA (R01196, EC 1.2.7.1, 1.2.7.11). Catalysed by 2-oxoglutarate/2-oxoacid ferredoxin oxidoreductase subunit alpha: N565_00570; 2-oxoglutarate/2-oxoacid ferredoxin oxidoreductase subunit beta: N565_00571; pyruvate-ferredoxin/flavodoxin oxidoreductase: N565_01507.
Pyruvate <=> Acetyl-CoA. Pyruvate + CoA + Oxidized flavodoxin <=> Acetyl-CoA + CO2 + Reduced flavodoxin (R10866, EC 1.2.8.1). Catalysed by pyruvate-ferredoxin/flavodoxin oxidoreductase: N565_01507.
(S)-Malate <=> Pyruvate + CO2. (S)-Malate + NADP+ <=> Pyruvate + CO2 + NADPH + H+ (R00216, EC 1.1.1.40). Catalysed by malate dehydrogenase (oxaloacetate-decarboxylating)(NADP+): N565_01342.
Oxaloacetate <=> (S)-Malate. (S)-Malate + NAD+ <=> Oxaloacetate + NADH + H+ (R00342, EC 1.1.1.37). Catalysed by malate dehydrogenase: N565_00566.
Phosphoenolpyruvate => Pyruvate. ATP + Pyruvate <=> ADP + Phosphoenolpyruvate (R00200, EC 2.7.1.40). Catalysed by pyruvate kinase: N565_00425.
Acetate <=> Acetyl adenylate. ATP + Acetate <=> Diphosphate + Acetyl adenylate (R00316, EC 6.2.1.1). Catalysed by acetyl-CoA synthetase: N565_01564.
Acetyl adenylate <=> Acetyl-CoA. Acetyl adenylate + CoA <=> AMP + Acetyl-CoA (R00236, EC 6.2.1.1). Catalysed by acetyl-CoA synthetase: N565_01564.
Pyruvate => Oxaloacetate. ATP + Pyruvate + HCO3- <=> ADP + Orthophosphate + Oxaloacetate (R00344, EC 6.4.1.1). Catalysed by pyruvate carboxylase subunit A: N565_01050; pyruvate carboxylase subunit B: N565_00943.
Acetyl-CoA => Malonyl-CoA. ATP + Acetyl-CoA + HCO3- <=> ADP + Orthophosphate + Malonyl-CoA (R00742, EC 6.4.1.2). Catalysed by acetyl-CoA carboxylase, biotin carboxylase subunit: N565_01345; acetyl-CoA carboxylase carboxyl transferase subunit alpha: N565_00475; acetyl-CoA carboxylase carboxyl transferase subunit beta: N565_00119; acetyl-CoA carboxylase biotin carboxyl carrier protein: N565_01346.
Acetyl-CoA => alpha-Isopropylmalate. alpha-Isopropylmalate + CoA <=> Acetyl-CoA + 3-Methyl-2-oxobutanoic acid + H2O (R01213, EC 2.3.3.13). Catalysed by 2-isopropylmalate synthase: N565_01750, N565_00578.
(R)-Lactate => Pyruvate. (R)-Lactate + Acceptor <=> Pyruvate + Reduced acceptor (R00297, EC 1.1.99.6). Catalysed by D-lactate dehydrogenase: N565_01607.
Oxaloacetate <=> Phosphoenolpyruvate. ATP + Oxaloacetate <=> ADP + Phosphoenolpyruvate + CO2 (R00341, EC 4.1.1.49). Catalysed by phosphoenolpyruvate carboxykinase (ATP): N565_00942.
Phosphoenolpyruvate => Pyruvate. Nucleoside triphosphate + Pyruvate <=> NDP + Phosphoenolpyruvate (R02320, EC 2.7.1.40). Catalysed by pyruvate kinase: N565_00425.
(S)-Malate <=> Fumarate. (S)-Malate <=> Fumarate + H2O (R01082, EC 4.2.1.2). Catalysed by fumarate hydratase, class II: fumC (N565_01400).
Fumarate => Succinate. Quinone + Succinate <=> Hydroquinone + Fumarate (R02164, EC 1.3.5.1). Catalysed by succinate dehydrogenase flavoprotein subunit: N565_00441; succinate dehydrogenase iron-sulfur subunit: frdB (N565_00442); succinate dehydrogenase subunit C: N565_00440.
(S)-Malate <=> Oxaloacetate. (S)-Malate + FAD <=> Oxaloacetate + FADH2 (R01257, EC 1.1.5.4). Catalysed by malate dehydrogenase (quinone): N565_00426.
(S)-Lactate <=> Pyruvate. (S)-Lactate + NAD+ <=> Pyruvate + NADH + H+ (R00703, EC 1.1.1.27). Catalysed by L-lactate dehydrogenase: N565_01173.
Ethanol <=> Acetaldehyde. Ethanol + NADP+ <=> Acetaldehyde + NADPH + H+ (R00746, EC 1.1.1.2). Catalysed by alcohol dehydrogenase (NADP+): N565_01575.
(R)-S-Lactoylglutathione => (R)-Lactate. (R)-S-Lactoylglutathione + H2O <=> Glutathione + (R)-Lactate (R01736, EC 3.1.2.6). Catalysed by hydroxyacylglutathione hydrolase: N565_00832.
Methylglyoxal => Pyruvate. Methylglyoxal + NAD+ + H2O <=> Pyruvate + NADH + H+ (R00203, EC 1.2.1.22). Catalysed by lactaldehyde dehydrogenase / glycolaldehyde dehydrogenase: N565_00525.
(S)-Lactaldehyde => (S)-Lactate. (S)-Lactaldehyde + NAD+ + H2O <=> (S)-Lactate + NADH + H+ (R01446, EC 1.2.1.22). Catalysed by lactaldehyde dehydrogenase / glycolaldehyde dehydrogenase: N565_00525.

Modules complete in this genome
Phosphate acetyltransferase-acetate kinase pathway, acetyl-CoA => acetate (M00579)
Pyruvate oxidation, pyruvate => acetyl-CoA (M00307)
